Exchange and demand reactions in an organism or community that the file does not name
Subsystem of bg11-EX_photon_e:478.046-treatment_7h_40.5Context_Model (extrevaro/e-merlin), a genome-scale metabolic model of an organism or community that the file does not name. It holds 19 reactions.

Boundary reactions, extracellular space, enters the system: Light.
Boundary reactions, extracellular space, both ways: Calcium; Co2+; H+; H2O; O2; CO2; Nitrate; Potassium; Sulfate; Phosphate; Molybdate; Iron (Fe3+); Fe2+; Sodium; Manganese; Magnesium; Copper; Zinc.